One subsystem of AGORA2 Escherichia coli 2 4168, a genome-scale metabolic model of Escherichia coli 2 4168, version 2.01: 17 reactions and 29 genes.

1. N-Acetylneuraminate lyase, EC 4.1.3.3
   N-acetylneuraminate => N-acetyl-D-mannosamine + Pyruvate  (cytosol)
   Genes: (WP_000224714.1 or EC24168_RS11370) or (EC24168_RS11370 or WP_000224714.1)

2. N-Acetyl-D-Mannosamine Kinase, EC 2.7.1.60
   N-acetyl-D-mannosamine + ATP => N-acetyl-D-mannosamine 6-phosphate(2-) + ADP + proton  (cytosol)
   Genes: EC24168_RS11385 or WP_000209011.1

3. N-acetylmannosamine 6-phosphate epimerase, EC 5.1.3.9
   N-acetyl-D-mannosamine 6-phosphate(2-) <=> N-acetyl-D-glucosamine 6-phosphate(2-)  (cytosol)
   Genes: EC24168_RS11380

4. Phosphoacetylglucosamine Mutase, EC 5.4.2.3
   N-acetyl-D-glucosamine 6-phosphate(2-) <=> N-Acetyl-D-glucosamine 1-phosphate  (cytosol)
   Genes: WP_000090611.1 or EC24168_RS05970 or WP_000816471.1

5. UDP-N-Acetylglucosamine Diphosphorylase, EC 2.7.7.23
   N-Acetyl-D-glucosamine 1-phosphate + proton + UTP => Diphosphate + UDP-N-acetyl-alpha-D-glucosamine(2-)  (cytosol)
   Genes: 869690.4.2764_5_4.peg

6. UDP-N-acetylglucosamine 2-epimerase, EC 5.1.3.14
   UDP-N-acetyl-alpha-D-glucosamine(2-) <=> UDP-N-acetyl-D-mannosamine  (cytosol)
   Genes: EC24168_RS08605 or WP_001340422.1

7. UDP-N-acetyl-D-mannosamine oxidoreductase, EC 1.1.1.336
   Water + 2 Nicotinamide adenine dinucleotide + UDP-N-acetyl-D-mannosamine => 3 proton + 2 Nicotinamide adenine dinucleotide - reduced + UDP-N-acetyl-D-mannosaminouronate  (cytosol)
   Genes: WP_000006621.1 or EC24168_RS08600

8. UDP-N-acetyl-D-glucosamine 2-epimerase (Hydrolysis), EC 3.2.1.183, 5.1.3.14, 5.1.3.7
   Water + UDP-N-acetyl-alpha-D-glucosamine(2-) <=> N-acetyl-D-mannosamine + proton + UDP  (cytosol)
   Genes: WP_001340422.1 or EC24168_RS08605

9. N-Acetyl-D-mannosamine 6-phosphate hydrolase
   N-acetyl-D-mannosamine + hydrogenphosphate <=> N-acetyl-D-mannosamine 6-phosphate(2-) + Water  (cytosol)
   Genes: WP_001373522.1

10. UDP-N-Acetylglucosamine 4-Epimerase, EC 5.1.3.7
   UDP-N-acetyl-alpha-D-glucosamine(2-) <=> UDP-N-acetyl-D-galactosamine(2-)  (cytosol)
   Genes: EC24168_RS03635 or (WP_001265438.1 or EC24168_RS03635 or EC24168_RS17060)

11. UDP-N-acetylglucosamine acyltransferase, EC 2.3.1.129
   (R)-3-Hydroxytetradecanoyl-[acyl-carrier protein] + UDP-N-acetyl-alpha-D-glucosamine(2-) <=> acyl carrier protein + UDP-3-O-(3-hydroxytetradecanoyl)-N-acetylglucosamine  (cytosol)
   Genes: WP_000565965.1 or EC24168_RS05050

12. UDP-N-acetylglucosamine 1-carboxyvinyltransferase (EC 2.5.1.7)
   Phosphoenolpyruvate + UDP-N-acetyl-alpha-D-glucosamine(2-) <=> hydrogenphosphate + UDP-N-acetyl-3-O-(1-carboxyvinyl)-D-glucosamine  (cytosol)
   Genes: WP_000357259.1 or EC24168_RS11545

13. N-Acetylglucosamine-6-Phosphate Deacetylase, EC 3.5.1.25
   N-acetyl-D-glucosamine 6-phosphate(2-) + Water => Acetate + D-Glucosamine 6-phosphate  (cytosol)
   Genes: EC24168_RS04025 or WP_000271153.1 or WP_001326623.1

14. Glucosamine-6-Phosphate Deaminase, EC 3.5.99.6
   D-Glucosamine 6-phosphate + Water => D-Fructose 6-phosphate + Ammonium  (cytosol)
   Genes: EC24168_RS04020 or WP_001237072.1 or WP_000766900.1

15. Glutamine-Fructose-6-Phosphate Transaminase, EC 2.6.1.16
   D-Fructose 6-phosphate + L-glutamine => D-Glucosamine 6-phosphate + L-glutamate  (cytosol)
   Genes: 869690.4.2763.peg

16. Hexosaminidase, EC 3.2.1.52
   N,N-diacetylchitobiose + Water <=> 2 N-acetyl-D-glucosamine  (cytosol)
   Genes: WP_000529320.1

17. UDPglucosamine 4-epimerase
   UDP-glucosamine <=> UDP-galactosamine  (cytosol)
   Genes: WP_001265438.1 or EC24168_RS17060 or EC24168_RS03635

Genes: WP_000090611.1, EC24168_RS05970, WP_000816471.1, WP_000224714.1, EC24168_RS11370, EC24168_RS04025, WP_000271153.1, WP_001326623.1, WP_000529320.1, EC24168_RS11380, EC24168_RS11385, WP_000209011.1, WP_001373522.1, WP_001265438.1, EC24168_RS17060, EC24168_RS03635, EC24168_RS04020, WP_001237072.1, WP_000766900.1, 869690.4.2763.peg, WP_000006621.1, EC24168_RS08600, EC24168_RS08605, WP_001340422.1, WP_000565965.1, EC24168_RS05050, WP_000357259.1, EC24168_RS11545, 869690.4.2764_5_4.peg

Subsystem: Aminosugar metabolism